AGORA 1.03 Methanobrevibacter smithii ATCC 35061: Nucleotide salvage pathway
Organism: Methanobrevibacter smithii ATCC 35061
3 reactions and 2 genes.

reaction | equation | compartment | EC | gene rule | PMID
ADPT: Adenine Phosphoribosyltransferase | Adenine + 5-Phospho-alpha-D-ribose 1-diphosphate -> AMP + Diphosphate | cytosol | 2.4.2.7, 2.4.2.8 | peg.1354 | -
HXPRT: Hypoxanthine Phosphoribosyltransferase (Hypoxanthine) | Hypoxanthine + 5-Phospho-alpha-D-ribose 1-diphosphate -> IMP + Diphosphate | cytosol | 2.4.2.8 | - | -
UPPRT: uracil phosphoribosyltransferase | 5-Phospho-alpha-D-ribose 1-diphosphate + uracil -> Diphosphate + UMP | cytosol | 2.4.2.9 | peg.400 | -